Glycolysis / Gluconeogenesis in Rothia mucilaginosa ATCC 25296
Subsystem of 553201.3 (emmamglass/ProbioticsAndWomensHealth), a genome-scale metabolic model of Rothia mucilaginosa ATCC 25296. It holds 26 reactions and 32 genes.
The model file names no subsystems; reactions are grouped by the subsystem or pathway that their identifiers have in BiGG, VMH, KEGG or MetaCyc, so a group may be only a fragment of its pathway.
Gene identifiers with a prefix, such as mesp:C1M53_10490, appear to be sequence matches in KEGG and can belong to other species.

1. 2-Phospho-D-glycerate 2,3-phosphomutase, EC 5.4.2.1, 5.4.2.11, 5.4.2.12
   3-Phosphoglycerate ⇌ 2-Phospho-D-glycerate  (cytosol)
   Genes: mesp:C1M53_10490 or rmu:RMDY18_17340

2. 14-3-2-protein, EC 4.2.1.11
   2-Phospho-D-glycerate ⇌ H2O + Phosphoenolpyruvate  (cytosol)
   Genes: rmu:RMDY18_16380

3. Gtp:Oxaloacetate Carboxy-Lyase (Adding Gtp;Phosphoenolpyruvate-Forming), EC 4.1.1.32
   Oxaloacetate + GTP ⇌ CO2 + GDP + Phosphoenolpyruvate  (cytosol)
   Genes: rmu:RMDY18_17460

4. ATP:pyruvate 2-O-phosphotransferase, EC 2.7.1.40
   ADP + Phosphoenolpyruvate + H+ ⇌ ATP + Pyruvate  (cytosol)
   Genes: rmu:RMDY18_08360

5. pyruvate dehydrogenase E1 component alpha subunit, EC 1.2.4.1, 2.2.1.6, 4.1.1.1
   TPP + Pyruvate + H+ → 2-Hydroxyethyl-ThPP + CO2  (cytosol)
   Genes: rmu:RMDY18_07900 or rmu:RMDY18_07490 or rmu:RMDY18_07510 or rmu:RMDY18_02180 or rmu:RMDY18_02170

6. 2-(alpha-Hydroxyethyl)thiamine diphosphate:lipoamide, EC 1.2.4.1
   Lipoamide + 2-Hydroxyethyl-ThPP ⇌ TPP + S-Acetyldihydrolipoamide  (cytosol)
   Genes: rmu:RMDY18_07900 or rmu:RMDY18_02180 or rmu:RMDY18_02170

7. DIHYDLIPACETRANS-RXN, EC 2.3.1.12
   Dihydrolipoamide + Acetyl-CoA ⇌ S-Acetyldihydrolipoamide + CoA  (cytosol)
   Genes: rmu:RMDY18_02190

8. ALCOHOL-DEHYDROG-RXN, EC 1.1.1.1, 1.1.1.71
   Ethanol + NAD ⇌ Acetaldehyde + NADH + H+  (cytosol)
   Genes: efa:EF0111 or rmu:RMDY18_08320 or std:SPPN_10495 or ret:RHE_CH00460 or blo:BL1090

9. Acetyl-Coa Synthetase, EC 6.2.1.1
   ATP + CoA + Acetate → PPi + AMP + Acetyl-CoA + H+  (cytosol)
   Genes: rmu:RMDY18_18340

10. 3-PGK, EC 2.7.2.3
   ATP + 3-Phosphoglycerate ⇌ ADP + 1,3-Bisphospho-D-glycerate  (cytosol)
   Genes: rmu:RMDY18_11140

11. 3-phosphoglyceraldehyde dehydrogenase, EC 1.2.1.12, 1.2.1.59
   NAD + Phosphate + Glyceraldehyde3-phosphate ⇌ NADH + H+ + 1,3-Bisphospho-D-glycerate  (cytosol)
   Genes: rmu:RMDY18_00600 or rmu:RMDY18_11150

12. Phosphoglucomutase, EC 5.4.2.2, 5.4.2.5
   Glucose-1-phosphate ⇌ D-glucose-6-phosphate  (cytosol)
   Genes: stur:STURON_00823

13. Glucose-6-Phosphate Isomerase, EC 5.1.3.15, 5.3.1.9
   D-glucose-6-phosphate ⇌ beta-D-Glucose 6-phosphate  (cytosol)
   Genes: rmu:RMDY18_05930

14. Salicin 6-phosphate glucohydrolase, EC 3.2.1.86
   Salicin-6P + H2O ⇌ Saligenin + beta-D-Glucose 6-phosphate  (cytosol)
   Genes: rmu:RMDY18_09270

15. Arbutin 6-phosphate glucohydrolase, EC 3.2.1.86
   Arbutin-6P + H2O ⇌ Quinol + beta-D-Glucose 6-phosphate  (cytosol)
   Genes: rmu:RMDY18_09270

16. Glucose-6-Phosphate Isomerase, EC 5.3.1.9
   beta-D-Glucose 6-phosphate ⇌ D-fructose-6-phosphate  (cytosol)
   Genes: rmu:RMDY18_05930

17. Itp:Oxaloacetate Carboxy-Lyase (Adding Itp; Phosphoenolpyruvate-Forming), EC 4.1.1.32
   Oxaloacetate + ITP → IDP + CO2 + Phosphoenolpyruvate  (cytosol)
   Genes: rmu:RMDY18_17460

18. Protein-N(pai)-phosphohistidine:sugar N(pai)-phosphotransferase, EC 2.7.1.69
   Protein N-pros-phosphohistidine + ALPHA-D-GLUCOSE ⇌ Protein histidine + 6-O-phosphonato-alpha-D-glucopyranose  (cytosol)
   Genes: rmu:RMDY18_00840

19. Protein-N(pai)-phosphohistidine:sugar N(pai)-phosphotransferase, EC 2.7.1.69
   Salicin + Protein N-pros-phosphohistidine ⇌ Salicin-6P + Protein histidine  (cytosol)
   Genes: rmu:RMDY18_00840

20. Protein-N(pai)-phosphohistidine:sugar N(pai)-phosphotransferase, EC 2.7.1.69
   Ursin + Protein N-pros-phosphohistidine ⇌ Arbutin-6P + Protein histidine  (cytosol)
   Genes: rmu:RMDY18_00840

21. RXN-6182, EC 5.3.1.9
   6-O-phosphonato-alpha-D-glucopyranose ⇌ 6-O-phosphonato-beta-D-fructofuranose  (cytosol)
   Genes: rmu:RMDY18_05930

22. D-fructose 1,6-diphosphatase, EC 3.1.3.11
   H2O + 1,6-di-O-phosphonato-beta-D-fructofuranose ⇌ Phosphate + 6-O-phosphonato-beta-D-fructofuranose  (cytosol)
   Genes: rdn:HMPREF0733_11393

23. 6-phosphofructokinase, EC 2.7.1.11
   ATP + 6-O-phosphonato-beta-D-fructofuranose ⇌ ADP + H+ + 1,6-di-O-phosphonato-beta-D-fructofuranose  (cytosol)
   Genes: rmu:RMDY18_04230

24. 1,6-Diphosphofructose aldolase, EC 4.1.2.13
   1,6-di-O-phosphonato-beta-D-fructofuranose ⇌ Glycerone-phosphate + Glyceraldehyde3-phosphate  (cytosol)
   Genes: rmu:RMDY18_00820

25. Triosephosphate Isomerase, EC 5.3.1.1
   Glyceraldehyde3-phosphate ⇌ Glycerone-phosphate  (cytosol)
   Genes: iho:Igni_0696 or rmu:RMDY18_11070

26. Enzyme N6-(Dihydrolipoyl)Lysine:Nad+ Oxidoreductase; Dihydrolipoyl Dehydrogenase, EC 1.8.1.4
   NAD + Dihydrolipoamide-E ⇌ Enzyme N6-(lipoyl)lysine + NADH + H+  (cytosol)
   Genes: mac:MA_1652 or rmu:RMDY18_07290 or cthm:CFE_2278

Genes: rmu:RMDY18_02190, rmu:RMDY18_07900, rmu:RMDY18_07490, rmu:RMDY18_07510, rmu:RMDY18_02180, rmu:RMDY18_02170, rmu:RMDY18_00600, rmu:RMDY18_11150, mesp:C1M53_10490, rmu:RMDY18_17340, efa:EF0111, rmu:RMDY18_08320, std:SPPN_10495, ret:RHE_CH00460, blo:BL1090, rmu:RMDY18_09270, rmu:RMDY18_18340, rmu:RMDY18_11140, stur:STURON_00823, rmu:RMDY18_17460, rmu:RMDY18_05930, rmu:RMDY18_00840, rmu:RMDY18_00820, mac:MA_1652, rmu:RMDY18_07290, cthm:CFE_2278, iho:Igni_0696, rmu:RMDY18_11070, rdn:HMPREF0733_11393, rmu:RMDY18_08360, rmu:RMDY18_04230, rmu:RMDY18_16380